Inositol phosphate metabolism in Clostridium perfringens (strain 13 / Type A)
Subsystem of Path2Models BMID000000140635, a genome-scale metabolic model of Clostridium perfringens (strain 13 / Type A). It holds 8 reactions and 8 genes.
The model assigns no subsystems; reactions are grouped by the KEGG pathway of their KEGG reaction, so a group may be only a fragment of its pathway. Arrows are two-way because the pipeline did not curate directions.

1. D-glyceraldehyde-3-phosphate aldose-ketose-isomerase, EC 5.3.1.1
   glycerone phosphate <-> D-glyceraldehyde 3-phosphate  (intracellular)
   Genes: CPE1302

2. 1-Phosphatidyl-D-myo-inositol inositolphosphohydrolase, EC 3.1.4.3, 4.6.1.13
   H2O + a 1-phosphatidyl-1D-myo-inositol <-> 1,2-diacyl-sn-glycerol + 1D-myo-inositol 1-phosphate(2-)  (intracellular)
   Genes: CPE0036

3. 2,4,6/3,5-Pentahydroxycyclohexanone hydro-lyase, EC 4.2.1.44
   H(+) + 3D-3,5/4-trihydroxycyclohexane-1,2-dione + H2O <-> 2,4,6/3,5-pentahydroxycyclohexanone  (intracellular)
   Genes: CPE0091

4. myo-Inositol:NAD+ 2-oxidoreductase, EC 1.1.1.18
   H(+) + NADH(2-) + 2,4,6/3,5-pentahydroxycyclohexanone <-> myo-inositol + NAD(+)  (intracellular)
   Genes: CPE0090 or CPE0093

5. D-chiro-inositol:NAD+ oxidoreductase, EC 1.1.1.18, 1.1.1.n6
   H(+) + NADH(2-) + 2D-2,3,5/4,6-pentahydroxycyclohexanone <-> 1D-chiro-inositol + NAD(+)  (intracellular)
   Genes: CPE0090 or CPE0093

6. 3D-(3,5/4)-Trihydroxycyclohexane-1,2-dione acylhydrolase (decyclizing), EC 3.7.1.-, 3.7.1.n2
   H(+) + 3D-3,5/4-trihydroxycyclohexane-1,2-dione + H2O <-> H(+) + 5-deoxy-D-glucuronate  (intracellular)
   Genes: CPE0089

7. 5-Deoxy-glucuranate isomerase, EC 5.3.1.-, 5.3.1.n1
   5-dehydro-2-deoxy-D-gluconate <-> 5-deoxy-D-glucuronate  (intracellular)
   Genes: CPE0088

8. ATP:5-dehydro-2-deoxy-D-gluconate 6-phosphotransferase, EC 2.7.1.92
   H(+) + 6-phosphonato-5-dehydro-2-deoxy-D-gluconate(3-) + ADP <-> 5-dehydro-2-deoxy-D-gluconate + ATP  (intracellular)
   Genes: CPE0087